Transport in an organism or community that the file does not name
Subsystem of SRR9275007.asm1 (Gibbons-Lab/2021_microbiome_course_data), a genome-scale metabolic model of an organism or community that the file does not name. It holds 164 reactions and 107 genes.
The model file names no subsystems; reactions are grouped by the subsystem or pathway that their identifiers have in BiGG, VMH, KEGG or MetaCyc, so a group may be only a fragment of its pathway.

- 2-Phosphoglycolate [extracellular space] + H+ [extracellular space] <=> 2-Phosphoglycolate [cytosol] + H+ [cytosol]. 2 Phosphoglycolate transport inout via proton symport, no gene assigned.
- 3 methylbutanoic acid [cytosol] + H+ [cytosol] <=> 3 methylbutanoic acid [extracellular space] + H+ [extracellular space]. 3 methylbutanoic acid transport H symport, no gene assigned.
- 4-Hydroxy-benzyl alcohol [extracellular space] <=> 4-Hydroxy-benzyl alcohol [cytosol]. MNXR68734, no gene assigned.
- Trans 4 Hydroxy L proline [extracellular space] <=> Trans 4 Hydroxy L proline [cytosol]. Trans-4-Hydroxy-L-proline transport (transport mechanism unknown - evidence from biolog data), no gene assigned.
- Acetoacetate [extracellular space] <=> Acetoacetate [cytosol]. Acetoacetate transport (transport mechanism unknown - evidence from biolog data), no gene assigned.
- N-Acetyl-D-glucosamine [extracellular space] + Phosphoenolpyruvate [cytosol] => N-Acetyl-D-glucosamine 6-phosphate [cytosol] + Pyruvate [cytosol]. N-Acetyl-D-glucosamine transport via PEP:Pyr PTS, encoded by k141_23_70 or k141_32_111 or (k141_23_70 and k141_32_111).
- D-Galactose [extracellular space] + Phosphoenolpyruvate [cytosol] <=> D-Galactose 6-phosphate [cytosol] + Pyruvate [cytosol]. Galactose transport via PTS, encoded by k141_23_70.
- L-Alanine [extracellular space] + ATP [cytosol] + H2O [cytosol] => ADP [cytosol] + L-Alanine [cytosol] + H+ [cytosol] + Phosphate [cytosol]. L-alanine transport via ABC system, encoded by k141_28_34 or k141_37_111 or k141_37_57 or (k141_32_200 and k141_32_201 and k141_32_202 and k141_32_203).
- Arbutin 6-phosphate [extracellular space] <=> Arbutin 6-phosphate [cytosol]. ARBT6Pt, no gene assigned.
- Arbutin [extracellular space] + Phosphoenolpyruvate [cytosol] => Arbutin 6-phosphate [cytosol] + Pyruvate [cytosol]. Arbutin transport via PEPPyr PTS, encoded by k141_23_70 or (k141_23_70 and k141_32_111).
- L-Arabinose [extracellular space] + ATP [cytosol] + H2O [cytosol] => ADP [cytosol] + L-Arabinose [cytosol] + H+ [cytosol] + Phosphate [cytosol]. L-arabinose transport via ABC system (EC 3.6.3.17), encoded by k141_27_11 or (k141_28_41 and k141_28_46 and k141_74_52).
- L-Arabinose [extracellular space] + H+ [extracellular space] => L-Arabinose [cytosol] + H+ [cytosol]. L-arabinose transport via proton symport, encoded by k141_32_110 or k141_74_52.
- L-Ascorbate [extracellular space] + Phosphoenolpyruvate [cytosol] => L-ascorbate-6-phosphate [cytosol] + Pyruvate [cytosol]. L-ascorbate transport via PEP:Pyr PTS, encoded by k141_23_70.
- Arsenite [cytosol] <=> Arsenite [extracellular space]. Arsenite transport via diffusion (extracellular to cytoplasm), no gene assigned.
- L-Aspartate [extracellular space] + ATP [cytosol] + H2O [cytosol] => ADP [cytosol] + L-Aspartate [cytosol] + H+ [cytosol] + Phosphate [cytosol]. L-aspartate transport via ABC system (EC 3.6.3.21), encoded by k141_28_34 or k141_37_111 or k141_37_57 or (k141_37_111 and k141_37_57).
- Beta-Alanine [extracellular space] + H+ [extracellular space] => Beta-Alanine [cytosol] + H+ [cytosol]. Beta Alanine transport in via proton symport, encoded by k141_21_24.
- ATP [cytosol] + Biotin [extracellular space] + H2O [cytosol] => ADP [cytosol] + Biotin [cytosol] + H+ [cytosol] + Phosphate [cytosol]. Biotin ABC transporter, encoded by k141_37_89.
- ATP [cytosol] + Calcium [cytosol] + H2O [cytosol] => ADP [cytosol] + Calcium [extracellular space] + H+ [cytosol] + Phosphate [cytosol]. Calcium efflux  via ABC system (EC 3.6.3.8), encoded by k141_58_7.
- ATP [cytosol] + Cadmium [cytosol] + H2O [cytosol] => ADP [cytosol] + Cadmium [extracellular space] + H+ [cytosol] + Phosphate [cytosol]. Cadmium transport out via ABC system (EC 3.6.3.3, 3.6.3.46), encoded by k141_25_4.
- ATP [cytosol] + Cellobiose [extracellular space] + H2O [cytosol] => ADP [cytosol] + Cellobiose [cytosol] + H+ [cytosol] + Phosphate [cytosol]. Cellobiose transport via ATP transporter, encoded by k141_16_5 and k141_47_70 and k141_53_114.
- ATP [cytosol] + Choline [extracellular space] + H2O [cytosol] => ADP [cytosol] + Choline [cytosol] + H+ [cytosol] + Phosphate [cytosol]. Choline transport via ABC system, encoded by k141_32_155 or k141_47_36 or (k141_1_16 and k141_21_6 and k141_74_75).
- ATP [cytosol] + Choline sulfate [extracellular space] + H2O [cytosol] => ADP [cytosol] + Choline sulfate [cytosol] + H+ [cytosol] + Phosphate [cytosol]. Choline sulfate transport in via ABC system, encoded by k141_32_155.
- CoA [extracellular space] <=> CoA [cytosol]. COAt, no gene assigned.
- ATP [cytosol] + L-Carnitine [extracellular space] + H2O [cytosol] => ADP [cytosol] + L-Carnitine [cytosol] + H+ [cytosol] + Phosphate [cytosol]. L-carnitine transport via ABC system, encoded by k141_32_155.
- ATP [cytosol] + L-Cysteine [extracellular space] + H2O [cytosol] => ADP [cytosol] + L-Cysteine [cytosol] + H+ [cytosol] + Phosphate [cytosol]. L-cysteine transport via ABC system (EC 3.6.3.21), encoded by k141_28_34 or k141_37_111 or k141_37_57 or (k141_37_55 and k141_37_57).
- D-Alanine [extracellular space] + H+ [extracellular space] => D-Alanine [cytosol] + H+ [cytosol]. D-alanine transport via proton symport, encoded by k141_74_18 or k141_74_22.
- Dextrin [extracellular space] + H+ [extracellular space] => Dextrin [cytosol] + H+ [cytosol]. Dextrin transport in via proton symport, no gene assigned.
- Ala L asp L [extracellular space] + ATP [cytosol] + H2O [cytosol] => ADP [cytosol] + Ala L asp L [cytosol] + H+ [cytosol] + Phosphate [cytosol]. Dipeptide transport via ABC system  ala asp, encoded by k141_53_116 and k141_53_117 and k141_53_154.
- ATP [cytosol] + Gly glu L [extracellular space] + H2O [cytosol] => ADP [cytosol] + Gly glu L [cytosol] + H+ [cytosol] + Phosphate [cytosol]. Dipeptide transport via ABC system  gly glu, encoded by k141_53_116 and k141_53_117 and k141_53_154.
- ATP [cytosol] + H2O [cytosol] + Met L ala L C8H16N2O3S [extracellular space] => ADP [cytosol] + H+ [cytosol] + Met L ala L C8H16N2O3S [cytosol] + Phosphate [cytosol]. Dipeptide transport via ABC system  met ala, encoded by k141_53_116 and k141_53_117 and k141_53_154.
- ATP [cytosol] + Gly asp L [extracellular space] + H2O [cytosol] => ADP [cytosol] + Gly asp L [cytosol] + H+ [cytosol] + Phosphate [cytosol]. Dipeptide transport via ABC system  gly asp, encoded by k141_53_116 and k141_53_117 and k141_53_154.
- ATP [cytosol] + Gly pro L C7H12N2O3 [extracellular space] + H2O [cytosol] => ADP [cytosol] + Gly pro L C7H12N2O3 [cytosol] + H+ [cytosol] + Phosphate [cytosol]. Dipeptide transport via ABC system  gly pro L, encoded by k141_53_116 and k141_53_117 and k141_53_154.
- ATP [cytosol] + Cys Gly [extracellular space] + H2O [cytosol] => ADP [cytosol] + Cys Gly [cytosol] + H+ [cytosol] + Phosphate [cytosol]. Dipeptide transport via ABC system  cgly, encoded by k141_53_116 and k141_53_117 and k141_53_154.
- Ala L glu L [extracellular space] + ATP [cytosol] + H2O [cytosol] => ADP [cytosol] + Ala L glu L [cytosol] + H+ [cytosol] + Phosphate [cytosol]. Dipeptide transport via ABC system  ala glu, encoded by k141_53_116 and k141_53_117 and k141_53_154.
- ATP [cytosol] + Gly asn L [extracellular space] + H2O [cytosol] => ADP [cytosol] + Gly asn L [cytosol] + H+ [cytosol] + Phosphate [cytosol]. Dipeptide transport via ABC system  gly asn, encoded by k141_53_116 and k141_53_117 and k141_53_154.
- 5'-deoxyribose [cytosol] => 5'-deoxyribose [extracellular space]. 5-Deoxy-D-ribose transport by diffusion, no gene assigned.
- H+ [extracellular space] + D-Serine [extracellular space] => H+ [cytosol] + D-Serine [cytosol]. D-serine transport via proton symport, encoded by k141_74_18 or k141_74_22.
- 1-deoxy-D-xylulose [extracellular space] <=> 1-deoxy-D-xylulose [periplasm]. 1-deoxy-d-xyluose transport, no gene assigned.
- ATP [cytosol] + Fe2+ [extracellular space] + H2O [cytosol] => ADP [cytosol] + Fe2+ [cytosol] + H+ [cytosol] + Phosphate [cytosol]. Iron (II) transport via ABC system, encoded by k141_46_119 or k141_47_36 or k141_47_81.
- ATP [cytosol] + Iron (Fe3+) [extracellular space] + H2O [cytosol] => ADP [cytosol] + Iron (Fe3+) [cytosol] + H+ [cytosol] + Phosphate [cytosol]. Iron (III) transport via ABC system (EC 3.6.3.30), encoded by k141_16_1 or k141_37_83 or k141_46_119 or k141_46_160 or k141_67_9 or k141_74_75.
- Iron (Fe3+) [extracellular space] <=> Iron (Fe3+) [cytosol]. Ferric iron uptake, plasma membrane, encoded by k141_23_113.
- ATP [cytosol] + 2 Citrate [extracellular space] + Iron (Fe3+) [extracellular space] + H2O [cytosol] => ADP [cytosol] + 2 Citrate [cytosol] + Iron (Fe3+) [cytosol] + H+ [cytosol] + Phosphate [cytosol]. Iron  III  dicitrate transport via ABC system, encoded by k141_32_167 or k141_37_67 or k141_46_160.
- D-Fructose [extracellular space] + Phosphoenolpyruvate [cytosol] => D-Fructose 1-phosphate [cytosol] + Pyruvate [cytosol]. D-fructose transport via PEP:Pyr PTS, encoded by k141_23_70.
- D-Fructose [periplasm] + H+ [periplasm] => D-Fructose [cytosol] + H+ [cytosol]. D-fructose transport in via proton symport (periplasm), encoded by k141_32_110.
- Galactitol [extracellular space] + Phosphoenolpyruvate [cytosol] => Galactitol 1-phosphate [cytosol] + Pyruvate [cytosol]. Galactitol transport via PEP:Pyr PTS, encoded by k141_23_70.
- ATP [cytosol] + D-Galactose [extracellular space] + H2O [cytosol] => ADP [cytosol] + D-Galactose [cytosol] + H+ [cytosol] + Phosphate [cytosol]. D-galactose transport via ABC system (EC 3.6.3.17), encoded by k141_32_118 or k141_37_99.
- D-Galactose [extracellular space] + H+ [extracellular space] => D-Galactose [cytosol] + H+ [cytosol]. D galactose transport in via proton symport, encoded by k141_32_110 or k141_45_7 or k141_46_180.
- D-Glucosamine [extracellular space] + Phosphoenolpyruvate [cytosol] => D-Glucosamine 6-phosphate [cytosol] + Pyruvate [cytosol]. D-glucosamine transport via PEP:Pyr PTS, encoded by k141_23_70 or k141_32_111.
- ATP [cytosol] + D-Glucose [extracellular space] + H2O [cytosol] => ADP [cytosol] + D-Glucose [cytosol] + H+ [cytosol] + Phosphate [cytosol]. D-glucose transport via ABC system (EC 3.6.3.17), encoded by k141_32_118 or (k141_23_83 and k141_58_2) or (k141_23_83 and k141_74_53) or (k141_27_11 and k141_32_185 and k141_58_2 and k141_74_53).
- D-Glucose [extracellular space] + Phosphoenolpyruvate [cytosol] => D-Glucose 6-phosphate [cytosol] + Pyruvate [cytosol]. D-glucose transport via PEP:Pyr PTS, encoded by k141_23_70 or k141_32_111 or (k141_23_70 and k141_32_111).
- ATP [cytosol] + L-Glutamine [extracellular space] + H2O [cytosol] => ADP [cytosol] + L-Glutamine [cytosol] + H+ [cytosol] + Phosphate [cytosol]. L-glutamine transport via ABC system (EC 3.6.3.21), encoded by k141_28_34 or k141_37_111 or k141_37_57 or k141_74_20 or (k141_28_33 and k141_37_111) or (k141_28_34 and k141_37_56) or (k141_37_110 and k141_46_20) or (k141_37_109 and k141_37_110 and k141_37_111 and k141_37_57) or (k141_37_54 and k141_37_55 and k141_37_56 and k141_37_57).
- ATP [cytosol] + Beta-1,3/1,4-glucan (Barley, n=6, Glc beta1->3,4 Glc) [extracellular space] + H2O [cytosol] => ADP [cytosol] + Beta-1,3/1,4-glucan (Barley, n=6, Glc beta1->3,4 Glc) [cytosol] + H+ [cytosol] + Phosphate [cytosol]. Glucan transport via ATP transporter, no gene assigned.
- ATP [cytosol] + Beta-1,3/1,4-glucan (Barley, n=4, Glc beta1->3,4 Glc) [extracellular space] + H2O [cytosol] => ADP [cytosol] + Beta-1,3/1,4-glucan (Barley, n=4, Glc beta1->3,4 Glc) [cytosol] + H+ [cytosol] + Phosphate [cytosol]. Glucan transport via ATP transporter, no gene assigned.
- ATP [cytosol] + L-Glutamate [extracellular space] + H2O [cytosol] => ADP [cytosol] + L-Glutamate [cytosol] + H+ [cytosol] + Phosphate [cytosol]. L-glutamate transport via ABC system (EC 3.6.3.21), encoded by k141_28_34 or k141_37_111 or k141_37_57 or (k141_28_33 and k141_37_111) or (k141_37_111 and k141_37_57).
- ATP [cytosol] + Glycine betaine [extracellular space] + H2O [cytosol] => ADP [cytosol] + Glycine betaine [cytosol] + H+ [cytosol] + Phosphate [cytosol]. Glycine betaine transport via ABC system, encoded by k141_32_155 or k141_47_36 or (k141_1_16 and k141_21_6 and k141_74_75).
- ATP [cytosol] + Glycerol 3-phosphate [extracellular space] + H2O [cytosol] => ADP [cytosol] + Glycerol 3-phosphate [cytosol] + H+ [cytosol] + Phosphate [cytosol]. Sn-Glycerol 3-phosphate transport via ABC system (EC 3.6.3.20), encoded by (k141_74_53 and k141_74_8) or (k141_32_185 and k141_58_2 and k141_74_53).
- ATP [cytosol] + Glycine [periplasm] + H2O [cytosol] => ADP [cytosol] + Glycine [cytosol] + H+ [cytosol] + Phosphate [cytosol]. Glycine transport via ABC system, encoded by (k141_37_109 and k141_37_111 and k141_37_56) or (k141_32_200 and k141_32_201 and k141_32_202 and k141_32_203).
- ATP [cytosol] + Reduced glutathione [extracellular space] + H2O [cytosol] => ADP [cytosol] + Reduced glutathione [cytosol] + H+ [cytosol] + Phosphate [cytosol]. Glutathione transport, encoded by k141_53_154 or (k141_37_111 and k141_37_57) or (k141_37_55 and k141_37_57) or (k141_53_115 and k141_53_154) or (k141_53_116 and k141_53_154) or (k141_28_50 and k141_28_51 and k141_53_154) or (k141_53_115 and k141_53_116 and k141_53_154).
- Hydrogen sulfide [cytosol] <=> Hydrogen sulfide [extracellular space]. H2s transport (diffusion), spontaneous (no gene).
- ATP [cytosol] + H2O [cytosol] + Hexanesulfonate [extracellular space] => ADP [cytosol] + H+ [cytosol] + Hexanesulfonate [cytosol] + Phosphate [cytosol]. Hexanesulfonate transport via ABC system, encoded by k141_69_15.
- ATP [cytosol] + H2O [cytosol] + L-Histidine [extracellular space] => ADP [cytosol] + H+ [cytosol] + L-Histidine [cytosol] + Phosphate [cytosol]. L-histidine transport via ABC system (EC 3.6.3.21), encoded by k141_28_34 or k141_37_111 or k141_37_57.
- H+ [extracellular space] + L-Histidine [extracellular space] => H+ [cytosol] + L-Histidine [cytosol]. L histidine reversible transport via proton symport, encoded by k141_21_24.
- 4-Amino-5-hydroxymethyl-2-methylpyrimidine [extracellular space] + ATP [cytosol] + H2O [cytosol] => 4-Amino-5-hydroxymethyl-2-methylpyrimidine [cytosol] + ADP [cytosol] + H+ [cytosol] + Phosphate [cytosol]. Hydroxymethl pyrimidine phosphate ABC transport, encoded by k141_46_87.
- Indole 3 acetaldehyde [cytosol] <=> Indole 3 acetaldehyde [extracellular space]. Indoleacetaldehyde transport  extracellular, no gene assigned.
- ATP [cytosol] + H2O [cytosol] + L-Isoleucine [extracellular space] => ADP [cytosol] + H+ [cytosol] + L-Isoleucine [cytosol] + Phosphate [cytosol]. L-isoleucine transport via ABC system, encoded by k141_28_34 or k141_37_111 or k141_37_57 or (k141_32_200 and k141_32_201 and k141_32_202 and k141_32_203).
- H+ [extracellular space] + L-Isoleucine [extracellular space] => H+ [cytosol] + L-Isoleucine [cytosol]. L isoleucine reversible transport via proton symport, encoded by k141_32_147 or k141_8_22 or (k141_32_146 and k141_32_147).
- Myo-Inositol [extracellular space] <=> Myo-Inositol [cytosol]. Myo-Inositol transport (transport mechanism unknown - evidence from biolog data), no gene assigned.
- ATP [cytosol] + H2O [cytosol] + Myo-Inositol [extracellular space] => ADP [cytosol] + H+ [cytosol] + Myo-Inositol [cytosol] + Phosphate [cytosol]. Inositol transport in via ABC transport, encoded by k141_58_2.
- H+ [extracellular space] + Myo-Inositol [extracellular space] => H+ [cytosol] + Myo-Inositol [cytosol]. Inositol transport in via proton symport, encoded by k141_32_110 or k141_53_124.
- ATP [cytosol] + H2O [cytosol] + Lactose [extracellular space] => ADP [cytosol] + H+ [cytosol] + Lactose [cytosol] + Phosphate [cytosol]. Lactose transport via ABC system (import), encoded by (k141_23_83 and k141_74_53) or (k141_28_41 and k141_74_8).
- L-Cysteate [extracellular space] + ATP [cytosol] + H2O [cytosol] => L-Cysteate [cytosol] + ADP [cytosol] + H+ [cytosol] + Phosphate [cytosol]. Cysteate transport via ABC system, encoded by k141_69_15.
- ATP [cytosol] + H2O [cytosol] + L-Leucine [extracellular space] => ADP [cytosol] + H+ [cytosol] + L-Leucine [cytosol] + Phosphate [cytosol]. L-leucine transport via ABC system, encoded by k141_28_34 or k141_37_111 or k141_37_57 or (k141_32_200 and k141_32_201 and k141_32_202 and k141_32_203).
- L-Leucine [periplasm] + Sodium [periplasm] <=> L-Leucine [cytosol] + Sodium [cytosol]. L-leucine transport in via sodium symport, encoded by k141_8_22.
- H+ [extracellular space] + L-Leucine [extracellular space] => H+ [cytosol] + L-Leucine [cytosol]. L leucine reversible transport via proton symport, encoded by k141_32_147 or k141_46_4 or k141_8_22 or (k141_32_146 and k141_32_147).
- H+ [extracellular space] + Lipoate [extracellular space] => H+ [cytosol] + Lipoate [cytosol]. Lipoate transport via proton symport, encoded by k141_34_13.
- ATP [cytosol] + H2O [cytosol] + Laminaribiose [extracellular space] => ADP [cytosol] + H+ [cytosol] + Laminaribiose [cytosol] + Phosphate [cytosol]. Laminoribiose transport via ABC-transporter, encoded by k141_32_118.
- ATP [cytosol] + H2O [cytosol] + Maltoheptaose [extracellular space] => ADP [cytosol] + H+ [cytosol] + Maltoheptaose [cytosol] + Phosphate [cytosol]. MALTHPabc, encoded by k141_23_83 and k141_58_2.
- ATP [cytosol] + H2O [cytosol] + Maltohexaose [extracellular space] => ADP [cytosol] + H+ [cytosol] + Maltohexaose [cytosol] + Phosphate [cytosol]. Maltohexaose transport via ABC system, encoded by k141_28_46 and k141_58_2 and k141_74_52 and k141_74_53.
- ATP [cytosol] + H2O [cytosol] + Maltotriose [extracellular space] => ADP [cytosol] + H+ [cytosol] + Maltotriose [cytosol] + Phosphate [cytosol]. Maltotriose transport via ABC system (EC 3.6.3), encoded by k141_32_118 or k141_74_53 or (k141_28_46 and k141_58_2 and k141_74_52 and k141_74_53).
- ATP [cytosol] + H2O [cytosol] + Maltose [extracellular space] => ADP [cytosol] + H+ [cytosol] + Maltose [cytosol] + Phosphate [cytosol]. Maltose transport via ABC system (EC 3.6.3.19), encoded by k141_32_118 or k141_58_2 or k141_74_53 or (k141_13_5 and k141_32_185) or (k141_23_83 and k141_58_2) or (k141_23_83 and k141_74_53) or (k141_74_52 and k141_74_53) or (k141_28_46 and k141_74_52 and k141_74_53) or (k141_27_11 and k141_32_185 and k141_58_2 and k141_74_53).
- Maltose [extracellular space] + Phosphoenolpyruvate [cytosol] => Maltose 6'-phosphate [cytosol] + Pyruvate [cytosol]. Maltose transport via PEP:Pyr PTS, encoded by k141_23_70 or k141_32_111.
- D-Malate [extracellular space] <=> D-Malate [cytosol]. D-Malate transport (transport mechanism unknown - evidence from biolog data), no gene assigned.
- ATP [cytosol] + H2O [cytosol] + Mannobiose (beta-1,4) [extracellular space] => ADP [cytosol] + H+ [cytosol] + Mannobiose (beta-1,4) [cytosol] + Phosphate [cytosol]. Mannobiose transport via ABC transporter, encoded by k141_16_5 and k141_47_70 and k141_53_114.
- ATP [cytosol] + H2O [cytosol] + Mannotriose (beta-1,4) [extracellular space] => ADP [cytosol] + H+ [cytosol] + Mannotriose (beta-1,4) [cytosol] + Phosphate [cytosol]. Mannotriose transport via ABC transporter, encoded by k141_16_5 and k141_47_70 and k141_53_114.
- D-Mannose [extracellular space] + Phosphoenolpyruvate [cytosol] => D-Mannose 6-phosphate [cytosol] + Pyruvate [cytosol]. D-mannose transport via PEP:Pyr PTS, encoded by k141_23_70.
- ATP [cytosol] + H2O [cytosol] + Melibiose [extracellular space] => ADP [cytosol] + H+ [cytosol] + Melibiose [cytosol] + Phosphate [cytosol]. Melibiose transport via ABC system (import), encoded by k141_32_118.
- ATP [cytosol] + H2O [cytosol] + D-Methionine [extracellular space] => ADP [cytosol] + H+ [cytosol] + D-Methionine [cytosol] + Phosphate [cytosol]. D-methionine transport via ABC system, encoded by k141_1_17 or (k141_1_16 and k141_1_17) or (k141_1_17 and k141_69_29) or (k141_1_16 and k141_1_17 and k141_1_18) or (k141_28_33 and k141_37_111 and k141_37_57).
- ATP [cytosol] + H2O [cytosol] + L-Methionine Sulfoxide [extracellular space] => ADP [cytosol] + H+ [cytosol] + L-Methionine Sulfoxide [cytosol] + Phosphate [cytosol]. L-Methionine S-oxide transport via ABC system, encoded by k141_1_16 or (k141_1_16 and k141_1_18).
- ATP [cytosol] + H2O [cytosol] + L-methionine-R-sulfoxide [extracellular space] => ADP [cytosol] + H+ [cytosol] + L-methionine-R-sulfoxide [cytosol] + Phosphate [cytosol]. L-Methionine R-oxide transport via ABC system, encoded by k141_1_16 or (k141_1_16 and k141_1_18).
- ATP [cytosol] + H2O [cytosol] + L methionine R oxide [extracellular space] => ADP [cytosol] + H+ [cytosol] + L methionine R oxide [cytosol] + Phosphate [cytosol]. L methionine R oxide transport via ABC system, encoded by k141_1_17 or (k141_28_33 and k141_37_111 and k141_37_57).
- ATP [cytosol] + H2O [cytosol] + L Methionine S oxide [extracellular space] => ADP [cytosol] + H+ [cytosol] + L Methionine S oxide [cytosol] + Phosphate [cytosol]. L methionine S oxide transport via ABC system, encoded by k141_1_17 or (k141_28_33 and k141_37_111 and k141_37_57).
- ATP [cytosol] + H2O [cytosol] + L-Methionine [extracellular space] => ADP [cytosol] + H+ [cytosol] + L-Methionine [cytosol] + Phosphate [cytosol]. L-methionine transport via ABC system, encoded by k141_1_16 or k141_1_17 or k141_28_34 or k141_37_111 or k141_37_57 or (k141_1_16 and k141_1_17) or (k141_1_16 and k141_1_17 and k141_1_18) or (k141_28_33 and k141_37_111 and k141_37_57).
- D-Mannitol 1-phosphate [extracellular space] <=> D-Mannitol 1-phosphate [cytosol]. D-Mannitol 1-phosphate transport (transport mechanism unknown - evidence from biolog data), no gene assigned.
- D-Mannitol [extracellular space] + Phosphoenolpyruvate [cytosol] => D-Mannitol 1-phosphate [cytosol] + Pyruvate [cytosol]. Mannitol transport via PEP:Pyr PTS, encoded by k141_23_70.
- ATP [cytosol] + H2O [cytosol] + Methanesulfonate [extracellular space] => ADP [cytosol] + H+ [cytosol] + Methanesulfonate [cytosol] + Phosphate [cytosol]. Methanesulfonate transport via ABC system, encoded by k141_69_15.
- ATP [cytosol] + H2O [cytosol] + Nickel [extracellular space] => ADP [cytosol] + H+ [cytosol] + Nickel [cytosol] + Phosphate [cytosol]. Nickel transport via ABC system (EC 3.6.3.24), encoded by k141_1_17 or k141_53_156 or (k141_53_115 and k141_53_156).
- Oxalate [extracellular space] <=> Oxalate [cytosol]. OXAt_1, no gene assigned.
- H+ [extracellular space] + L-Phenylalanine [extracellular space] => H+ [cytosol] + L-Phenylalanine [cytosol]. L phenylalanine reversible transport via proton symport, encoded by k141_74_22 or (k141_32_38 and k141_74_18).
- ATP [cytosol] + H2O [cytosol] + Phosphate [extracellular space] => ADP [cytosol] + H+ [cytosol] + 2 Phosphate [cytosol]. Phosphate transport via ABC system (EC 3.6.3.27), encoded by k141_69_28 or k141_69_29 or k141_69_30 or (k141_69_28 and k141_69_29) or (k141_69_28 and k141_69_30) or (k141_69_28 and k141_69_29 and k141_69_30) or (k141_69_28 and k141_69_29 and k141_69_31) or (k141_69_28 and k141_69_29 and k141_69_30 and k141_69_31).
- Propanoyl phosphate [extracellular space] <=> Propanoyl phosphate [cytosol]. Propanoyl phosphate transport (transport mechanism unknown - evidence from biolog data), no gene assigned.
- ATP [cytosol] + H2O [cytosol] + Diphosphate [extracellular space] => ADP [cytosol] + H+ [cytosol] + Phosphate [cytosol] + Diphosphate [cytosol]. Diphosphate transport in via ABC system, encoded by k141_69_28.
- H+ [extracellular space] + Diphosphate [extracellular space] => H+ [cytosol] + Diphosphate [cytosol]. Diphosphate transporter,, encoded by k141_47_31.
- ATP [cytosol] + H2O [cytosol] + Proline-histidine-glutamine tripeptide [extracellular space] => ADP [cytosol] + H+ [cytosol] + Phosphate [cytosol] + Proline-histidine-glutamine tripeptide [cytosol]. Tripeptide Opp3 transport, encoded by k141_53_114 and k141_53_116 and k141_53_154.
- ATP [cytosol] + H2O [cytosol] + L-Proline [extracellular space] => ADP [cytosol] + H+ [cytosol] + Phosphate [cytosol] + L-Proline [cytosol]. L-proline transport via ABC system, encoded by k141_28_34 or k141_37_111 or k141_37_57 or k141_47_36.
- ATP [cytosol] + H2O [cytosol] + Putrescine [extracellular space] => ADP [cytosol] + H+ [cytosol] + Phosphate [cytosol] + Putrescine [cytosol]. Putrescine transport via ABC system (EC 3.6.3.31), encoded by k141_27_16 or k141_67_9 or (k141_23_82 and k141_67_9).
- Agmatine [periplasm] + Putrescine [cytosol] <=> Agmatine [cytosol] + Putrescine [periplasm]. Agmatine/putrescine antiporter (periplasm), encoded by k141_74_18.
- H+ [extracellular space] + Riboflavin C17H20N4O6 [extracellular space] => H+ [cytosol] + Riboflavin C17H20N4O6 [cytosol]. Riboflavin transport in via proton symport, encoded by k141_37_89.
- L-Rhamnose [extracellular space] <=> L-Rhamnose [cytosol]. L-Rhamnose transport (transport mechanism unknown - evidence from biolog data), no gene assigned.
- ATP [cytosol] + H2O [cytosol] + L-Rhamnose [extracellular space] => ADP [cytosol] + H+ [cytosol] + Phosphate [cytosol] + L-Rhamnose [cytosol]. L-rhamnose transport (ATP-dependent), encoded by k141_53_114 and k141_53_154 and k141_53_157.
- ATP [cytosol] + H2O [cytosol] + Serine-glutamine-glycine tripeptide [extracellular space] => ADP [cytosol] + H+ [cytosol] + Phosphate [cytosol] + Serine-glutamine-glycine tripeptide [cytosol]. Tripeptide transport, encoded by k141_53_114 and k141_53_116 and k141_53_154.
- ATP [cytosol] + H2O [cytosol] + L-Serine [periplasm] => ADP [cytosol] + H+ [cytosol] + Phosphate [cytosol] + L-Serine [cytosol]. L-serine transport via ABC system (periplasm), encoded by k141_32_200 and k141_32_201 and k141_32_202 and k141_32_203.
- H+ [extracellular space] + L-Serine [extracellular space] => H+ [cytosol] + L-Serine [cytosol]. L serine reversible transport via proton symport, encoded by k141_74_18 or k141_74_22.
- H+ [extracellular space] + Shikimate [extracellular space] => H+ [cytosol] + Shikimate [cytosol]. SKMt2, encoded by k141_15_60.
- ATP [cytosol] + H2O [cytosol] + Iron bound extracellular staphyloferrin B [extracellular space] => ADP [cytosol] + Fe2+ [cytosol] + H+ [cytosol] + Phosphate [cytosol] + Staphyloferrin B [cytosol]. Siderophore Mediated Iron Acquisition: Staphyloferrin A transport via ABC, encoded by k141_47_36.
- Staphyloferrin B [cytosol] => Staphyloferrin B [extracellular space]. STFRNBt, no gene assigned.
- ATP [cytosol] + H2O [cytosol] + Iron bound extracellular staphyloferrin A [extracellular space] => ADP [cytosol] + Fe2+ [cytosol] + H+ [cytosol] + Phosphate [cytosol] + Staphyloferrin A [cytosol]. Siderophore Mediated Iron Acquisition: Staphyloferrin B transport via ABC, encoded by k141_47_36.
- ATP [cytosol] + H2O [cytosol] + Staphyloferrin A [cytosol] => ADP [cytosol] + H+ [cytosol] + Phosphate [cytosol] + Staphyloferrin A [extracellular space]. Siderophore Mediated Iron Acquisition: Staphyloferrin A export, encoded by k141_47_36.
- ATP [cytosol] + H2O [cytosol] + Spermidine [extracellular space] => ADP [cytosol] + H+ [cytosol] + Phosphate [cytosol] + Spermidine [cytosol]. Spermidine transport via ABC system (EC 3.6.3.31), encoded by k141_23_82 or k141_27_16 or k141_67_9.
- ATP [cytosol] + H2O [cytosol] + Sucrose [periplasm] => ADP [cytosol] + H+ [cytosol] + Phosphate [cytosol] + Sucrose [cytosol]. Sucrose ABC transporter (periplasm), encoded by k141_23_82 and k141_37_76 and k141_58_2.
- Phosphoenolpyruvate [cytosol] + Sucrose [extracellular space] => Pyruvate [cytosol] + Sucrose 6-phosphate [cytosol]. Sucrose transport via PEP:Pyr PTS, encoded by k141_23_70 or k141_32_111 or (k141_23_70 and k141_32_111).
- ATP [cytosol] + H2O [cytosol] + Sulfate [extracellular space] => ADP [cytosol] + H+ [cytosol] + Phosphate [cytosol] + Sulfate [cytosol]. Sulfate transport via ABC system (EC 3.6.3.25), encoded by k141_46_20 or k141_67_9 or (k141_32_185 and k141_67_9).
- Sulfur [extracellular space] <=> Sulfur [cytosol]. Sulfur diffusion, spontaneous (no gene).
- Succinate [cytosol] + L-tartrate [extracellular space] <=> Succinate [extracellular space] + L-tartrate [cytosol]. Tartrate/succinate antiporter, no gene assigned.
- ATP [cytosol] + H2O [cytosol] + Taurine [extracellular space] => ADP [cytosol] + H+ [cytosol] + Phosphate [cytosol] + Taurine [cytosol]. Taurine transport via ABC system (EC 3.6.3.36), encoded by k141_62_6 or k141_69_15.
- ATP [cytosol] + H2O [cytosol] + Thiamin [extracellular space] => ADP [cytosol] + H+ [cytosol] + Phosphate [cytosol] + Thiamin [cytosol]. Thiamine transport via ABC system, encoded by k141_46_87.
- H+ [extracellular space] + L-Threonine [extracellular space] => H+ [cytosol] + L-Threonine [cytosol]. L threonine reversible transport via proton symport, encoded by k141_74_22.
- ATP [cytosol] + H2O [cytosol] + Trehalose [extracellular space] => ADP [cytosol] + H+ [cytosol] + Phosphate [cytosol] + Trehalose [cytosol]. Trehalose  transport via ABC system, encoded by k141_74_53 or (k141_23_83 and k141_58_2).
- Phosphoenolpyruvate [cytosol] + Trehalose [extracellular space] => Pyruvate [cytosol] + Alpha,alpha'-Trehalose 6-phosphate [cytosol]. Trehalose transport via PEP:Pyr PTS (EC 2.7.1.69), encoded by k141_23_70.
- H+ [extracellular space] + L-Tryptophan [extracellular space] => H+ [cytosol] + L-Tryptophan [cytosol]. L tryptophan reversible transport via proton symport, encoded by k141_74_18 or k141_74_22.
- ATP [cytosol] + H2O [cytosol] + Thiosulfate [extracellular space] => ADP [cytosol] + H+ [cytosol] + Phosphate [cytosol] + Thiosulfate [cytosol]. Thiosulfate transport via ABC system (EC 3.6.3.25), encoded by k141_46_20.
- H+ [extracellular space] + L-Tyrosine [extracellular space] => H+ [cytosol] + L-Tyrosine [cytosol]. L tyrosine reversible transport via proton symport, encoded by k141_74_18 or k141_74_22.
- H+ [extracellular space] + Urate [extracellular space] => H+ [cytosol] + Urate [cytosol]. Urate permease, encoded by k141_47_46.
- H+ [extracellular space] + Uracil [extracellular space] => H+ [cytosol] + Uracil [cytosol]. Uracil transport in via proton symport, encoded by k141_47_25.
- ATP [cytosol] + H2O [cytosol] + L-Valine [extracellular space] => ADP [cytosol] + H+ [cytosol] + Phosphate [cytosol] + L-Valine [cytosol]. L-valine transport via ABC system, encoded by k141_28_34 or k141_37_111 or k141_37_57 or (k141_32_200 and k141_32_201 and k141_32_202 and k141_32_203).
- H+ [extracellular space] + L-Valine [extracellular space] => H+ [cytosol] + L-Valine [cytosol]. L valine reversible transport via proton symport, encoded by k141_32_147 or k141_46_4 or k141_8_22 or (k141_32_146 and k141_32_147).
- H+ [extracellular space] + Xanthine [extracellular space] => H+ [cytosol] + Xanthine [cytosol]. Xanthine transport in via proton symport, encoded by k141_47_46.
- ATP [cytosol] + H2O [cytosol] + Xylotriose [extracellular space] => ADP [cytosol] + H+ [cytosol] + Phosphate [cytosol] + Xylotriose [cytosol]. Xylotriose ABC transport, encoded by k141_47_51.
- ATP [cytosol] + H2O [cytosol] + Xylan (4 backbone units, 1 glcur side chain) [extracellular space] => ADP [cytosol] + H+ [cytosol] + Phosphate [cytosol] + Xylan (4 backbone units, 1 glcur side chain) [cytosol]. Oligo-xylan ABC transport, encoded by k141_47_51 or (k141_16_5 and k141_53_114 and k141_53_154).
- ATP [cytosol] + H2O [cytosol] + Xylobiose [extracellular space] => ADP [cytosol] + H+ [cytosol] + Phosphate [cytosol] + Xylobiose [cytosol]. Xylobiose ABC transport, encoded by k141_47_51.
- ATP [cytosol] + H2O [cytosol] + D-Xylose [extracellular space] => ADP [cytosol] + H+ [cytosol] + Phosphate [cytosol] + D-Xylose [cytosol]. D-xylose transport via ABC system, encoded by k141_47_51 or (k141_32_173 and k141_37_98) or (k141_16_5 and k141_53_114 and k141_53_154).
- H+ [extracellular space] + D-Xylose [extracellular space] => H+ [cytosol] + D-Xylose [cytosol]. D-xylose transport in via proton symport, encoded by k141_32_110 or k141_74_52.
- Folate [extracellular space] => Folate [cytosol]. Facilitated diffusion, encoded by k141_37_89.
- R Acetoin [extracellular space] + ATP [cytosol] + H2O [cytosol] => R Acetoin [cytosol] + ADP [cytosol] + H+ [cytosol] + Phosphate [cytosol]. Acetoin transport via ABC system, encoded by k141_24_9 or (k141_46_119 and k141_46_20 and k141_46_22).
- R Acetoin [cytosol] + ATP [cytosol] + H2O [cytosol] => R Acetoin [extracellular space] + ADP [cytosol] + H+ [cytosol] + Phosphate [cytosol]. Acetoin efflux  via ABC system, encoded by k141_46_119 and k141_46_20 and k141_46_22.
- Cadmium [cytosol] + H+ [extracellular space] + Potassium [extracellular space] => Cadmium [extracellular space] + H+ [cytosol] + Potassium [cytosol]. Cadminum transport out via antiport, encoded by k141_45_28.
- Potassium [extracellular space] <=> Potassium [cytosol]. Potassium transport via uniport (facilitated diffusion), encoded by k141_51_9.
- Potassium [cytosol] + Ammonium [extracellular space] => Potassium [extracellular space] + Ammonium [cytosol]. Ammonium transport out via K+ antiport, encoded by k141_23_94.
- ATP [cytosol] + H2O [cytosol] + Potassium [extracellular space] => ADP [cytosol] + H+ [cytosol] + Potassium [cytosol] + Phosphate [cytosol]. Potassium ABC transporter (EC 3.6.3.10, 3.6.3.12), encoded by k141_31_8 or k141_31_9 or (k141_31_8 and k141_31_9) or (k141_31_10 and k141_31_8 and k141_31_9).
- H+ [extracellular space] + Potassium [extracellular space] + Zinc [cytosol] => H+ [cytosol] + Potassium [cytosol] + Zinc [extracellular space]. Zinc transport out via antiport, encoded by k141_45_28.
- ATP [cytosol] + H2O [cytosol] + Zinc [extracellular space] => ADP [cytosol] + H+ [cytosol] + Phosphate [cytosol] + Zinc [cytosol]. Zinc transport via ABC system (EC 3.6.3.5), encoded by k141_16_1 or k141_23_68 or k141_46_119 or k141_46_159 or k141_62_6.
- Co2+ [cytosol] <=> Co2+ [extracellular space]. Cobalt (Co+2) transport via diffusion (extracellular to cytoplasm), encoded by k141_53_53.
- ATP [cytosol] + Co2+ [extracellular space] + H2O [cytosol] => ADP [cytosol] + Co2+ [cytosol] + H+ [cytosol] + Phosphate [cytosol]. Cobalt transport via ABC system, encoded by k141_37_89 or k141_46_87 or k141_62_2.
- ATP [cytosol] + Copper [extracellular space] + H2O [cytosol] => ADP [cytosol] + Copper [cytosol] + H+ [cytosol] + Phosphate [cytosol]. Copper transport via ABC system (EC 3.6.3.4), encoded by k141_23_68.
- ATP [cytosol] + Copper [cytosol] + H2O [cytosol] => ADP [cytosol] + Copper [extracellular space] + H+ [cytosol] + Phosphate [cytosol]. Copper export via ATPase (EC 3.6.3.4), encoded by k141_23_68.
- ATP [cytosol] + H2O [cytosol] + Magnesium [extracellular space] => ADP [cytosol] + H+ [cytosol] + Magnesium [cytosol] + Phosphate [cytosol]. Magnesium transport via ABC system (EC 3.6.3.2), encoded by k141_53_53.
- Magnesium [cytosol] <=> Magnesium [extracellular space]. Magnesium transport in/out via permease (no H+), encoded by k141_29_42 or k141_53_53.
- ATP [cytosol] + H2O [cytosol] + Manganese [extracellular space] => ADP [cytosol] + H+ [cytosol] + Manganese [cytosol] + Phosphate [cytosol]. Manganese transport via ABC system (EC 3.6.3.35), encoded by k141_46_119 or k141_46_159 or k141_8_10.
- ATP [cytosol] + H2O [cytosol] + Manganese [cytosol] => ADP [cytosol] + H+ [cytosol] + Manganese [extracellular space] + Phosphate [cytosol]. T0034b (EC 3.6.3.35), encoded by k141_46_159.
- H+ [extracellular space] + Manganese [extracellular space] => H+ [cytosol] + Manganese [cytosol]. Manganese transport in via proton symport, encoded by k141_27_2.
- 2 H+ [extracellular space] + Manganese [cytosol] => 2 H+ [cytosol] + Manganese [extracellular space]. Mn2t, encoded by k141_27_2.
- ATP [cytosol] + H2O [cytosol] + Molybdate [extracellular space] => ADP [cytosol] + H+ [cytosol] + Molybdate [cytosol] + Phosphate [cytosol]. Molybdate transport via ABC system (EC 3.6.3.29), encoded by k141_37_83.
- ATP [cytosol] + H2O [cytosol] + Molybdate [cytosol] => ADP [cytosol] + H+ [cytosol] + Molybdate [extracellular space] + Phosphate [cytosol]. T06232b (EC 3.6.3.29), encoded by k141_37_83.
- ATP [cytosol] + H2O [cytosol] + D-Ribose [extracellular space] => ADP [cytosol] + H+ [cytosol] + Phosphate [cytosol] + D-Ribose [cytosol]. D-ribose transport via ABC system (EC 3.6.3.17), encoded by (k141_23_83 and k141_58_2) or (k141_23_83 and k141_74_53) or (k141_32_172 and k141_37_96) or (k141_32_172 and k141_37_97) or (k141_32_172 and k141_37_96 and k141_37_99) or (k141_32_172 and k141_37_97 and k141_37_99) or (k141_37_96 and k141_37_98 and k141_37_99) or (k141_27_11 and k141_32_185 and k141_58_2 and k141_74_53).
- ATP [cytosol] + H2O [cytosol] + D-Ribose [cytosol] => ADP [cytosol] + H+ [cytosol] + Phosphate [cytosol] + D-Ribose [extracellular space]. D ribose transport out via ABC system, encoded by k141_32_172 and k141_37_96 and k141_37_99.